# Citrate cycle (TCA cycle) - Glaesserella parasuis ZJ0906
KEGG pathway hpaz00020
Organism: Glaesserella parasuis ZJ0906 (Prokaryotes > Bacteria > other Gammaproteobacteria > Glaesserella)
Derived from the reference map by orthology, which does not show that the pathway is active here.
Class: Metabolism > Carbohydrate metabolism

The citrate cycle (TCA cycle, Krebs cycle) is an important aerobic pathway for the final steps of the oxidation of carbohydrates and fatty acids. The cycle starts with acetyl-CoA, the activated form of acetate, derived from glycolysis and pyruvate oxidation for carbohydrates and from beta oxidation of fatty acids. The two-carbon acetyl group in acetyl-CoA is transferred to the four-carbon compound of oxaloacetate to form the six-carbon compound of citrate. In a series of reactions two carbons in citrate are oxidized to CO2 and the reaction pathway supplies NADH for use in the oxidative phosphorylation and other metabolic processes. The pathway also supplies important precursor metabolites including 2-oxoglutarate. At the end of the cycle the remaining four-carbon part is transformed back to oxaloacetate. According to the genome sequence data, many organisms seem to lack genes for the full cycle, but contain genes for specific segments.

## Citrate cycle (TCA cycle, Krebs cycle) (module M00009, complete in this genome)
1. Acetyl-CoA + Oxaloacetate <=> Citrate. Citrate + CoA <=> Acetyl-CoA + H2O + Oxaloacetate (R00351, EC 2.3.3.1). Catalysed by citrate synthase: K756_07290.
2. Citrate <=> Isocitrate. Citrate <=> cis-Aconitate + H2O (R01325, EC 4.2.1.3). Catalysed by aconitate hydratase 2 / 2-methylisocitrate dehydratase: K756_07295. Then: Isocitrate <=> cis-Aconitate + H2O (R01900, EC 4.2.1.3). Catalysed by aconitate hydratase 2 / 2-methylisocitrate dehydratase: K756_07295. Alternatively: Citrate <=> Isocitrate (R01324, EC 4.2.1.3). Catalysed by aconitate hydratase 2 / 2-methylisocitrate dehydratase: K756_07295.
3. Isocitrate => 2-Oxoglutarate. Isocitrate + NADP+ <=> Oxalosuccinate + NADPH + H+ (R01899, EC 1.1.1.42). Catalysed by isocitrate dehydrogenase: K756_07300. Then: Oxalosuccinate <=> 2-Oxoglutarate + CO2 (R00268, EC 1.1.1.42). Catalysed by isocitrate dehydrogenase: K756_07300. Alternatively: Isocitrate + NADP+ <=> 2-Oxoglutarate + CO2 + NADPH + H+ (R00267, EC 1.1.1.42). Catalysed by isocitrate dehydrogenase: K756_07300.
4. 2-Oxoglutarate + Enzyme N6-(lipoyl)lysine => [Dihydrolipoyllysine-residue succinyltransferase] S-succinyldihydrolipoyllysine. 2-Oxoglutarate + Thiamin diphosphate <=> 3-Carboxy-1-hydroxypropyl-ThPP + CO2 (R00621, EC 1.2.4.2). Catalysed by 2-oxoglutarate dehydrogenase E1 component: sucA (K756_05840). Then: 3-Carboxy-1-hydroxypropyl-ThPP + Enzyme N6-(lipoyl)lysine <=> [Dihydrolipoyllysine-residue succinyltransferase] S-succinyldihydrolipoyllysine + Thiamin diphosphate (R03316, EC 1.2.4.2). Catalysed by 2-oxoglutarate dehydrogenase E1 component: sucA. Alternatively: 2-Oxoglutarate + Enzyme N6-(lipoyl)lysine <=> [Dihydrolipoyllysine-residue succinyltransferase] S-succinyldihydrolipoyllysine + CO2 (R01700, EC 1.2.4.2). Catalysed by 2-oxoglutarate dehydrogenase E1 component: sucA.
5. [Dihydrolipoyllysine-residue succinyltransferase] S-succinyldihydrolipoyllysine <=> Succinyl-CoA + Enzyme N6-(dihydrolipoyl)lysine. Succinyl-CoA + Enzyme N6-(dihydrolipoyl)lysine <=> CoA + [Dihydrolipoyllysine-residue succinyltransferase] S-succinyldihydrolipoyllysine (R02570, EC 2.3.1.61). Catalysed by 2-oxoglutarate dehydrogenase E2 component (dihydrolipoamide succinyltransferase): K756_05845.
6. Enzyme N6-(dihydrolipoyl)lysine <=> Enzyme N6-(lipoyl)lysine. Enzyme N6-(dihydrolipoyl)lysine + NAD+ <=> Enzyme N6-(lipoyl)lysine + NADH + H+ (R07618, EC 1.8.1.4). Catalysed by dihydrolipoyl dehydrogenase: K756_03440.
7. Succinyl-CoA <=> Succinate. ATP + Succinate + CoA <=> ADP + Orthophosphate + Succinyl-CoA (R00405, EC 6.2.1.5). Catalysed by succinyl-CoA synthetase alpha subunit: K756_05855; succinyl-CoA synthetase beta subunit: sucC (K756_05850).
8. Succinate <=> Fumarate. Quinone + Succinate <=> Hydroquinone + Fumarate (R02164, EC 1.3.5.1). Catalysed by succinate dehydrogenase flavoprotein subunit: K756_07135; succinate dehydrogenase iron-sulfur subunit: K756_07130; succinate dehydrogenase subunit C: K756_07125; succinate dehydrogenase subunit D: K756_07120.
9. Fumarate <=> (S)-Malate. (S)-Malate <=> Fumarate + H2O (R01082, EC 4.2.1.2). Catalysed by fumarate hydratase, class II: fumC (K756_10950).
10. (S)-Malate <=> Oxaloacetate. (S)-Malate + NAD+ <=> Oxaloacetate + NADH + H+ (R00342, EC 1.1.1.37). Catalysed by malate dehydrogenase: K756_02245.

## Pyruvate oxidation, pyruvate => acetyl-CoA (module M00307, complete in this genome)
1. Pyruvate + Thiamin diphosphate => 2-(alpha-Hydroxyethyl)thiamine diphosphate. Pyruvate + Thiamin diphosphate <=> 2-(alpha-Hydroxyethyl)thiamine diphosphate + CO2 (R00014, EC 1.2.4.1). Catalysed by pyruvate dehydrogenase E1 component: aceE (K756_03430).
2. 2-(alpha-Hydroxyethyl)thiamine diphosphate + Enzyme N6-(lipoyl)lysine <=> [Dihydrolipoyllysine-residue acetyltransferase] S-acetyldihydrolipoyllysine + Thiamin diphosphate (R03270, EC 1.2.4.1). Catalysed by pyruvate dehydrogenase E1 component: aceE.
3. [Dihydrolipoyllysine-residue acetyltransferase] S-acetyldihydrolipoyllysine <=> Acetyl-CoA + Enzyme N6-(dihydrolipoyl)lysine. Acetyl-CoA + Enzyme N6-(dihydrolipoyl)lysine <=> CoA + [Dihydrolipoyllysine-residue acetyltransferase] S-acetyldihydrolipoyllysine (R02569, EC 2.3.1.12). Catalysed by pyruvate dehydrogenase E2 component (dihydrolipoyllysine-residue acetyltransferase): K756_03435.
  Alternative to steps 1-3: Pyruvate => Acetyl-CoA. Pyruvate + CoA + NAD+ <=> Acetyl-CoA + CO2 + NADH + H+ (R00209, EC 1.2.1.104). Catalysed by pyruvate dehydrogenase E1 component: aceE; dihydrolipoyl dehydrogenase: K756_03440; pyruvate dehydrogenase E2 component (dihydrolipoyllysine-residue acetyltransferase): K756_03435.
4. Enzyme N6-(dihydrolipoyl)lysine <=> Enzyme N6-(lipoyl)lysine. Reaction R07618 (K756_03440), as in step 6 of module M00009.

## Further reactions
  Oxaloacetate => Phosphoenolpyruvate. ATP + Oxaloacetate <=> ADP + Phosphoenolpyruvate + CO2 (R00341, EC 4.1.1.49). Catalysed by phosphoenolpyruvate carboxykinase (ATP): K756_03105.

## Compounds on the reference map, across all species
Pyruvate; Acetyl-CoA; 2-Oxoglutarate; Oxaloacetate; Succinate; Thiamin diphosphate; Phosphoenolpyruvate; Succinyl-CoA; Fumarate; (S)-Malate; Citrate; Isocitrate; cis-Aconitate; 2-(alpha-Hydroxyethyl)thiamine diphosphate; Oxalosuccinate; 3-Carboxy-1-hydroxypropyl-ThPP; Enzyme N6-(lipoyl)lysine; Enzyme N6-(dihydrolipoyl)lysine; [Dihydrolipoyllysine-residue succinyltransferase] S-succinyldihydrolipoyllysine; [Dihydrolipoyllysine-residue acetyltransferase] S-acetyldihydrolipoyllysine

## Modules complete in this genome
  Citrate cycle, first carbon oxidation, oxaloacetate => 2-oxoglutarate (M00010)
  Citrate cycle, second carbon oxidation, 2-oxoglutarate => oxaloacetate (M00011)
  Gluconeogenesis, oxaloacetate => fructose-6P (M00003)
  Citrate cycle (TCA cycle, Krebs cycle) (M00009)
  Pyruvate oxidation, pyruvate => acetyl-CoA (M00307)

## Related pathways
  Glycolysis / Gluconeogenesis; Fatty acid biosynthesis; Fatty acid degradation; Oxidative phosphorylation; Arginine biosynthesis; Alanine, aspartate and glutamate metabolism; Valine, leucine and isoleucine degradation; Tyrosine metabolism; D-Amino acid metabolism; Glyoxylate and dicarboxylate metabolism
